One subsystem of Aspergillus_fumigatus_gca_002234985.ASM223498v1-M--57.33766600515279 (zoey-rw/soil_microbe_GEMs), a genome-scale metabolic model of Aspergillus fumigatus: 12 reactions and 14 genes.
The model file names no subsystems; reactions are grouped by the subsystem or pathway that their identifiers have in BiGG, VMH, KEGG or MetaCyc, so a group may be only a fragment of its pathway.

1. ethanol:NAD+ oxidoreductase (1.1.1.1|1.1.1.71)
   acetaldehyde + H+ + NADH(2-) ⇌ ethanol + NAD(1-)  (mitochondrion)
   Genes: OXN02188 or OXN06524

2. (S)-Lactate:NAD+ oxidoreductase (1.1.1.27)
   H+ + NADH(2-) + pyruvate ⇌ (S)-lactate + NAD(1-)  (peroxisome)
   Genes: OXN01898

3. Acetaldehyde:NADP+ oxidoreductase(1.2.1.4|1.2.1.5|1.2.1.-)
   acetaldehyde + H2O + NADP(3-) → acetate + 2 H+ + NADPH(4-)  (cytosol)
   Genes: OXN02235 or OXN04338 or OXN04907 or OXN03988

4. ATP:3-phospho-D-glycerate 1-phosphotransferase (2.7.2.3)
   3-phosphonato-D-glyceroyl phosphate(4-) + ADP(3-) ⇌ 3-phosphonato-D-glycerate(3-) + ATP(4-)  (cytosol)
   Genes: OXN08075

5. D-phosphoglycerate 2.3-phosphomutase (5.4.2.11|5.4.2.12)
   3-phosphonato-D-glycerate(3-) ⇌ 2-phosphonato-D-glycerate(3-)  (cytosol)
   Genes: OXN03346

6. 2-phospho-D-glycerate hydro-lyase (phosphoenolpyruvate-forming) (4.2.1.11)
   2-phosphonato-D-glycerate(3-) ⇌ H2O + phosphonatoenolpyruvate  (cytosol)
   Genes: OXN08648

7. D-fructose-1.6-bisphosphate D-glyceraldehyde-3-phosphate-lyase (glycerone-phosphate-forming) (4.1.2.13)
   beta-D-fructofuranose 1,6-bisphosphate(4-) ⇌ glycerone phosphate + D-glyceraldehyde 3-phosphate(2-)  (cytosol)
   Genes: OXN05497

8. D-glyceraldehyde-3-phosphate aldose-ketose-isomerase (5.3.1.1)
   glycerone phosphate ⇌ D-glyceraldehyde 3-phosphate(2-)  (cytosol)
   Genes: OXN07824

9. D-Glucose 6-phosphate ketol-isomerase (5.3.1.9)
   alpha-D-glucose 6-phosphate(2-) ⇌ beta-D-fructofuranose 6-phosphate(2-)  (cytosol)
   Genes: OXN06679

10. D-Glucose 1-phosphate 1.6-phosphomutase (5.4.2.2|5.4.2.5)
   alpha-D-glucose 6-phosphate(2-) ⇌ alpha-D-glucose 1-phosphate(2-)  (cytosol)
   Genes: OXN08158

11. ethanol:NAD+ oxidoreductase (1.1.1.1|1.1.1.71)
   acetaldehyde + H+ + NADH(2-) ⇌ ethanol + NAD(1-)  (cytosol)
   Genes: OXN02188 or OXN06524

12. (S)-Lactate:NAD+ oxidoreductase (1.1.1.27)
   (S)-lactate + NAD(1-) ⇌ H+ + NADH(2-) + pyruvate  (cytosol)
   Genes: OXN01898

Subsystem: Glycolysis / Gluconeogenesis